# Biosynthesis of nucleotide sugars - Candidatus Accumulibacter phosphatis
KEGG pathway app01250
Organism: Candidatus Accumulibacter phosphatis (Prokaryotes > Bacteria > Betaproteobacteria > Accumulibacter)
The steps and any description are KEGG's general ones. This genome's genes are matched to them by orthology.
Class: Pathway map

UDP-MurNAc biosynthesis, Fru-6P => UDP-MurNAc (module M00995, complete in this genome)
1) D-Fructose 6-phosphate => D-Glucosamine 6-phosphate. L-Glutamine + D-Fructose 6-phosphate <=> L-Glutamate + D-Glucosamine 6-phosphate (R00768, EC 2.6.1.16). Catalysed by glutamine---fructose-6-phosphate transaminase (isomerizing): CAP2UW1_0072, CAP2UW1_4175.
2) D-Glucosamine 6-phosphate => alpha-D-Glucosamine 1-phosphate. alpha-D-Glucosamine 1-phosphate <=> D-Glucosamine 6-phosphate (R02060, EC 5.4.2.10). Catalysed by phosphoglucosamine mutase: CAP2UW1_3749.
3) alpha-D-Glucosamine 1-phosphate => N-Acetyl-alpha-D-glucosamine 1-phosphate. Acetyl-CoA + alpha-D-Glucosamine 1-phosphate <=> CoA + N-Acetyl-alpha-D-glucosamine 1-phosphate (R05332, EC 2.3.1.157). Catalysed by bifunctional UDP-N-acetylglucosamine pyrophosphorylase / glucosamine-1-phosphate N-acetyltransferase: CAP2UW1_4176.
4) N-Acetyl-alpha-D-glucosamine 1-phosphate => UDP-N-acetyl-alpha-D-glucosamine. UTP + N-Acetyl-alpha-D-glucosamine 1-phosphate <=> Diphosphate + UDP-N-acetyl-alpha-D-glucosamine (R00416, EC 2.7.7.23). Catalysed by bifunctional UDP-N-acetylglucosamine pyrophosphorylase / glucosamine-1-phosphate N-acetyltransferase: CAP2UW1_4176.
5) UDP-N-acetyl-alpha-D-glucosamine => UDP-N-acetyl-3-(1-carboxyvinyl)-D-glucosamine. Phosphoenolpyruvate + UDP-N-acetyl-alpha-D-glucosamine <=> UDP-N-acetyl-3-(1-carboxyvinyl)-D-glucosamine + Orthophosphate (R00660, EC 2.5.1.7). Catalysed by UDP-N-acetylglucosamine 1-carboxyvinyltransferase: CAP2UW1_0612.
6) UDP-N-acetyl-3-(1-carboxyvinyl)-D-glucosamine => UDP-N-acetylmuramate. UDP-N-acetylmuramate + NAD+ <=> UDP-N-acetyl-3-(1-carboxyvinyl)-D-glucosamine + NADH + H+ (R03191, EC 1.3.1.98). Catalysed by UDP-N-acetylmuramate dehydrogenase: CAP2UW1_0213. Alternatively: UDP-N-acetylmuramate + NADP+ <=> UDP-N-acetyl-3-(1-carboxyvinyl)-D-glucosamine + NADPH + H+ (R03192, EC 1.3.1.98). Catalysed by UDP-N-acetylmuramate dehydrogenase: CAP2UW1_0213.

ADP-LDmanHep biosynthesis, sedoheptulose-7P => ADP-LDmanHep (module M00064, complete in this genome)
1) Sedoheptulose 7-phosphate <=> D-glycero-beta-D-manno-Heptose 7-phosphate (R05645, EC 5.3.1.28). Catalysed by D-sedoheptulose 7-phosphate isomerase: CAP2UW1_0587.
2) D-glycero-beta-D-manno-Heptose 7-phosphate => D-glycero-beta-D-manno-Heptose 1,7-bisphosphate. ATP + D-glycero-beta-D-manno-Heptose 7-phosphate <=> ADP + D-glycero-beta-D-manno-Heptose 1,7-bisphosphate (R05646, EC 2.7.1.167). Catalysed by D-glycero-beta-D-manno-heptose-7-phosphate kinase: CAP2UW1_2895.
3) D-glycero-beta-D-manno-Heptose 1,7-bisphosphate => D-glycero-beta-D-manno-Heptose 1-phosphate. D-glycero-beta-D-manno-Heptose 1,7-bisphosphate + H2O <=> D-glycero-beta-D-manno-Heptose 1-phosphate + Orthophosphate (R05647, EC 3.1.3.82). Catalysed by D-glycero-D-manno-heptose 1,7-bisphosphate phosphatase: CAP2UW1_3701.
4) D-glycero-beta-D-manno-Heptose 1-phosphate => ADP-D-glycero-beta-D-manno-heptose. ATP + D-glycero-beta-D-manno-Heptose 1-phosphate <=> Diphosphate + ADP-D-glycero-beta-D-manno-heptose (R05644, EC 2.7.7.70). Catalysed by D-glycero-beta-D-manno-heptose 1-phosphate adenylyltransferase: CAP2UW1_4342.
5) ADP-D-glycero-beta-D-manno-heptose <=> ADP-L-glycero-beta-D-manno-heptose (R05176, EC 5.1.3.20). Catalysed by ADP-L-glycero-D-manno-heptose 6-epimerase: CAP2UW1_2894.

CMP-KDO biosynthesis, ribulose-5P => CMP-KDO (module M00063, complete in this genome)
1) D-Ribulose 5-phosphate => D-Arabinose 5-phosphate. D-Arabinose 5-phosphate <=> D-Ribulose 5-phosphate (R01530, EC 5.3.1.13). Catalysed by arabinose-5-phosphate isomerase: CAP2UW1_0637.
2) D-Arabinose 5-phosphate => 3-Deoxy-D-manno-octulosonate 8-phosphate. 3-Deoxy-D-manno-octulosonate 8-phosphate + Orthophosphate <=> Phosphoenolpyruvate + D-Arabinose 5-phosphate + H2O (R03254, EC 2.5.1.55). Catalysed by 2-dehydro-3-deoxyphosphooctonate aldolase (KDO 8-P synthase): CAP2UW1_3326.
3) 3-Deoxy-D-manno-octulosonate 8-phosphate => 3-Deoxy-D-manno-octulosonate. 3-Deoxy-D-manno-octulosonate 8-phosphate + H2O <=> 3-Deoxy-D-manno-octulosonate + Orthophosphate (R03350, EC 3.1.3.45). Catalysed by 3-deoxy-D-manno-octulosonate 8-phosphate phosphatase (KDO 8-P phosphatase): CAP2UW1_0638.
4) 3-Deoxy-D-manno-octulosonate => CMP-3-deoxy-D-manno-octulosonate. CTP + 3-Deoxy-D-manno-octulosonate <=> Diphosphate + CMP-3-deoxy-D-manno-octulosonate (R03351, EC 2.7.7.38). Catalysed by 3-deoxy-manno-octulosonate cytidylyltransferase (CMP-KDO synthetase): CAP2UW1_0386.

dTDP-L-Rha biosynthesis, Glc-1P => dTDP-L-Rha (module M00793, complete in this genome)
1) D-Glucose 1-phosphate => dTDP-glucose. dTTP + D-Glucose 1-phosphate <=> Diphosphate + dTDP-glucose (R02328, EC 2.7.7.24). Catalysed by glucose-1-phosphate thymidylyltransferase: CAP2UW1_1866.
2) dTDP-glucose => dTDP-4-oxo-6-deoxy-D-glucose. dTDP-glucose <=> dTDP-4-oxo-6-deoxy-D-glucose + H2O (R06513, EC 4.2.1.46). Catalysed by dTDP-glucose 4,6-dehydratase: CAP2UW1_1144.
3) dTDP-4-oxo-6-deoxy-D-glucose <=> dTDP-4-dehydro-beta-L-rhamnose (R06514, EC 5.1.3.13). Catalysed by dTDP-4-dehydrorhamnose 3,5-epimerase: CAP2UW1_1865.
4) dTDP-4-dehydro-beta-L-rhamnose => dTDP-L-rhamnose. dTDP-L-rhamnose + NADP+ <=> dTDP-4-dehydro-beta-L-rhamnose + NADPH + H+ (R02777, EC 1.1.1.133). Catalysed by dTDP-4-dehydrorhamnose reductase: CAP2UW1_1143.

UDP-L-FucNAc biosynthesis, UDP-GlcNAc => UDP-L-FucNAc (module M00923, complete in this genome)
1) UDP-N-acetyl-alpha-D-glucosamine => UDP-2-acetamido-2,6-dideoxy-beta-L-arabino-hexos-4-ulose. UDP-N-acetyl-alpha-D-glucosamine <=> UDP-2-acetamido-2,6-dideoxy-beta-L-arabino-hexos-4-ulose + H2O (R09697, EC 4.2.1.115). Catalysed by UDP-N-acetylglucosamine 4,6-dehydratase: CAP2UW1_0110.
2) UDP-2-acetamido-2,6-dideoxy-beta-L-arabino-hexos-4-ulose <=> UDP-2-acetamido-2,6-dideoxy-beta-L-lyxo-4-hexulose (R12553, EC 1.1.1.367). Catalysed by UDP-2-acetamido-2,6-beta-L-arabino-hexul-4-ose reductase: CAP2UW1_0113.
3) UDP-2-acetamido-2,6-dideoxy-beta-L-lyxo-4-hexulose => UDP-2-acetamido-2,6-dideoxy-beta-L-talose. UDP-2-acetamido-2,6-dideoxy-beta-L-lyxo-4-hexulose + NADPH + H+ <=> UDP-2-acetamido-2,6-dideoxy-beta-L-talose + NADP+ (R12552, EC 1.1.1.367). Catalysed by UDP-2-acetamido-2,6-beta-L-arabino-hexul-4-ose reductase: CAP2UW1_0113.
4) UDP-2-acetamido-2,6-dideoxy-beta-L-talose <=> UDP-N-acetyl-beta-L-fucosamine (R10676, EC 5.1.3.28). Catalysed by UDP-N-acetyl-L-fucosamine synthase: CAP2UW1_0114.

UDP-GalNAcA biosynthesis, UDP-GlcNAc => UDP-GalNAcA (module M01036, complete in this genome)
1) UDP-N-acetyl-alpha-D-glucosamine => UDP-N-acetyl-2-amino-2-deoxy-D-glucuronate. UDP-N-acetyl-alpha-D-glucosamine + 2 NAD+ + H2O <=> UDP-N-acetyl-2-amino-2-deoxy-D-glucuronate + 2 NADH + 2 H+ (R00421, EC 1.1.1.136). Catalysed by UDP-N-acetyl-D-glucosamine/UDP-N-acetyl-D-galactosamine dehydrogenase: CAP2UW1_3279.
2) UDP-N-acetyl-2-amino-2-deoxy-D-glucuronate <=> UDP-N-acetyl-D-galactosaminuronic acid (R08706, EC 5.1.3.45). Catalysed by UDP-N-acetylglucosamine/UDP-N-acetyl-alpha-D-glucosaminouronate 4-epimerase: CAP2UW1_3278.
3) From the substrate of step 1: UDP-N-acetyl-alpha-D-glucosamine <=> UDP-N-acetyl-D-galactosamine (R00418, EC 5.1.3.7). Catalysed by UDP-N-acetylglucosamine/UDP-N-acetyl-alpha-D-glucosaminouronate 4-epimerase: CAP2UW1_3278.
4) UDP-N-acetyl-D-galactosamine => UDP-N-acetyl-D-galactosaminuronic acid. UDP-N-acetyl-D-galactosamine + 2 NAD+ + H2O <=> UDP-N-acetyl-D-galactosaminuronic acid + 2 NADH + 2 H+ (R06894, EC 1.1.1.-). Catalysed by UDP-N-acetyl-D-glucosamine/UDP-N-acetyl-D-galactosamine dehydrogenase: CAP2UW1_3279.

UDP-Glc biosynthesis, Glc => UDP-Glc (module M00549, complete in this genome)
1) alpha-D-Glucose => alpha-D-Glucose 6-phosphate. ATP + alpha-D-Glucose <=> ADP + alpha-D-Glucose 6-phosphate (R01786, EC 2.7.1.2). Catalysed by glucokinase: CAP2UW1_0254.
2) alpha-D-Glucose 6-phosphate => D-Glucose 1-phosphate. D-Glucose 1-phosphate <=> alpha-D-Glucose 6-phosphate (R00959, EC 5.4.2.2). Catalysed by phosphoglucomutase: CAP2UW1_2125; phosphomannomutase / phosphoglucomutase: CAP2UW1_2943.
3) D-Glucose 1-phosphate => UDP-glucose. UTP + D-Glucose 1-phosphate <=> Diphosphate + UDP-glucose (R00289, EC 2.7.7.9). Catalysed by UTP--glucose-1-phosphate uridylyltransferase: CAP2UW1_3404.

UDP-QuiNAc biosynthesis, UDP-GlcNAc => UDP-QuiNAc (module M01009, complete in this genome)
1) UDP-N-acetyl-alpha-D-glucosamine => UDP-2-acetamido-4-dehydro-2,6-dideoxyglucose. UDP-N-acetyl-alpha-D-glucosamine <=> UDP-2-acetamido-4-dehydro-2,6-dideoxyglucose + H2O (R10266, EC 4.2.1.135). Catalysed by UDP-N-acetylglucosamine 4,6-dehydratase: CAP2UW1_0118.
2) UDP-2-acetamido-4-dehydro-2,6-dideoxyglucose => UDP-2-acetamido-2,6-dideoxy-alpha-D-glucose. UDP-2-acetamido-4-dehydro-2,6-dideoxyglucose + NADPH + H+ <=> UDP-2-acetamido-2,6-dideoxy-alpha-D-glucose + NADP+ (R12556, EC 1.1.1.426). Catalysed by UDP-N-acetyl-alpha-D-quinovosamine dehydrogenase: CAP2UW1_0116. Alternatively: UDP-2-acetamido-4-dehydro-2,6-dideoxyglucose + NADH + H+ <=> UDP-2-acetamido-2,6-dideoxy-alpha-D-glucose + NAD+ (R12760, EC 1.1.1.426). Catalysed by UDP-N-acetyl-alpha-D-quinovosamine dehydrogenase: CAP2UW1_0116.

GDP-Man biosynthesis, Fru-6P => GDP-Man (module M01000, complete in this genome)
1) D-Fructose 6-phosphate <=> D-Mannose 6-phosphate. D-Mannose 6-phosphate <=> D-Fructose 6-phosphate (R00772, EC 5.3.1.8). Catalysed by mannose-1-phosphate guanylyltransferase / mannose-6-phosphate isomerase: CAP2UW1_1145.
2) D-Mannose 6-phosphate <=> D-Mannose 1-phosphate (R01818, EC 5.4.2.8). Catalysed by phosphomannomutase / phosphoglucomutase: CAP2UW1_2943.
3) D-Mannose 1-phosphate => GDP-mannose. GTP + D-Mannose 1-phosphate <=> Diphosphate + GDP-mannose (R00885, EC 2.7.7.13). Catalysed by mannose-1-phosphate guanylyltransferase / mannose-6-phosphate isomerase: CAP2UW1_1145.

UDP-ManNAc3NAcA biosynthesis, UDP-GlcNAc => UDP-ManNAc3NAcA (module M01035, partly present)
1) UDP-N-acetyl-alpha-D-glucosamine => UDP-N-acetyl-2-amino-2-deoxy-D-glucuronate. Reaction R00421 (CAP2UW1_3279), as in step 1 of module M01036.
2) UDP-N-acetyl-2-amino-2-deoxy-D-glucuronate => UDP-2-acetamido-2-deoxy-alpha-D-ribo-hex-3-uluronate. UDP-N-acetyl-2-amino-2-deoxy-D-glucuronate + NAD+ <=> UDP-2-acetamido-2-deoxy-alpha-D-ribo-hex-3-uluronate + NADH + H+ (R10140, EC 1.1.1.335). Catalysed by UDP-N-acetyl-2-amino-2-deoxyglucuronate dehydrogenase: CAP2UW1_0065.
3) UDP-2-acetamido-2-deoxy-alpha-D-ribo-hex-3-uluronate => UDP-2-acetamido-3-amino-2,3-dideoxy-alpha-D-glucuronate. UDP-2-acetamido-2-deoxy-alpha-D-ribo-hex-3-uluronate + L-Glutamate <=> UDP-2-acetamido-3-amino-2,3-dideoxy-alpha-D-glucuronate + 2-Oxoglutarate (R10141, EC 2.6.1.98). Catalysed by UDP-2-acetamido-2-deoxy-ribo-hexuluronate aminotransferase: CAP2UW1_0068.
4) UDP-2-acetamido-3-amino-2,3-dideoxy-alpha-D-glucuronate => UDP-2,3-diacetamido-2,3-dideoxy-alpha-D-glucuronate. Acetyl-CoA + UDP-2-acetamido-3-amino-2,3-dideoxy-alpha-D-glucuronate <=> CoA + UDP-2,3-diacetamido-2,3-dideoxy-alpha-D-glucuronate (R10100, EC 2.3.1.201). Catalysed by UDP-2-acetamido-3-amino-2,3-dideoxy-glucuronate N-acetyltransferase: CAP2UW1_0066.
5) UDP-2,3-diacetamido-2,3-dideoxy-alpha-D-glucuronate => UDP-2,3-diacetamido-2,3-dideoxy-alpha-D-mannuronate. Reaction R09600. No gene is listed for this step.

UDP-MurNAc biosynthesis, anhMurNAc => UDP-MurNAc (module M00996, partly present)
1) 1,6-Anhydro-N-acetyl-beta-muramate => N-Acetylmuramic acid 6-phosphate. Reaction R12755. No gene is listed for this step.
2) N-Acetylmuramic acid 6-phosphate => N-Acetylmuramate. N-Acetylmuramic acid 6-phosphate + H2O <=> N-Acetylmuramate + Orthophosphate (R11785, EC 3.1.3.105). Catalysed by N-acetyl-D-muramate 6-phosphate phosphatase: CAP2UW1_1086.
3) N-Acetylmuramate => N-Acetylmuramic acid alpha-1-phosphate. N-Acetylmuramate + ATP <=> N-Acetylmuramic acid alpha-1-phosphate + ADP (R11024, EC 2.7.1.221). Catalysed by N-acetylmuramate 1-kinase: CAP2UW1_0806.
4) N-Acetylmuramic acid alpha-1-phosphate => UDP-N-acetylmuramate. N-Acetylmuramic acid alpha-1-phosphate + UTP <=> UDP-N-acetylmuramate + Diphosphate (R11025, EC 2.7.7.99). Catalysed by N-acetyl-alpha-D-muramate 1-phosphate uridylyltransferase: CAP2UW1_0805.

GDP-DDmanHep biosynthesis, sedoheptulose-7P => GDP-DDmanHep (module M01028, partly present)
1) Sedoheptulose 7-phosphate <=> D-glycero-alpha-D-manno-Heptose 7-phosphate (R09769, EC 5.3.1.28). Catalysed by D-sedoheptulose 7-phosphate isomerase: CAP2UW1_0587.
2) D-glycero-alpha-D-manno-Heptose 7-phosphate => D-glycero-alpha-D-manno-Heptose 1,7-bisphosphate. Reaction R09770. No gene is listed for this step.
3) D-glycero-alpha-D-manno-Heptose 1,7-bisphosphate => D-glycero-alpha-D-manno-Heptose 1-phosphate. D-glycero-alpha-D-manno-Heptose 1,7-bisphosphate + H2O <=> D-glycero-alpha-D-manno-Heptose 1-phosphate + Orthophosphate (R09771, EC 3.1.3.83). Catalysed by D-glycero-D-manno-heptose 1,7-bisphosphate phosphatase: CAP2UW1_3701.
4) D-glycero-alpha-D-manno-Heptose 1-phosphate => GDP-D-glycero-alpha-D-manno-heptose. Reaction R09772. No gene is listed for this step.

Further reactions
CDP-4-dehydro-6-deoxy-D-glucose => CDP-4-dehydro-3,6-dideoxy-D-glucose. CDP-4-dehydro-3,6-dideoxy-D-glucose + NAD+ + H2O <=> CDP-4-dehydro-6-deoxy-D-glucose + NADH + H+ (R03391, EC 1.17.1.1). Catalysed by CDP-4-dehydro-6-deoxyglucose reductase, E3: CAP2UW1_1324, CAP2UW1_2754, CAP2UW1_3606.
CDP-4-dehydro-6-deoxy-D-glucose => CDP-4-dehydro-3,6-dideoxy-D-glucose. CDP-4-dehydro-3,6-dideoxy-D-glucose + NADP+ + H2O <=> CDP-4-dehydro-6-deoxy-D-glucose + NADPH + H+ (R03392, EC 1.17.1.1). Catalysed by CDP-4-dehydro-6-deoxyglucose reductase, E3: CAP2UW1_1324, CAP2UW1_2754, CAP2UW1_3606.
UDP-glucose => UDP-glucuronate. UDP-glucose + H2O + 2 NAD+ <=> UDP-glucuronate + 2 NADH + 2 H+ (R00286, EC 1.1.1.22). Catalysed by UDPglucose 6-dehydrogenase: CAP2UW1_3291.
UDP-N-acetyl-alpha-D-glucosamine <=> UDP-N-acetyl-D-mannosamine (R00420, EC 5.1.3.14). Catalysed by UDP-N-acetylglucosamine 2-epimerase (non-hydrolysing): CAP2UW1_1416.
UDP-glucose <=> UDP-alpha-D-galactose (R00291, EC 5.1.3.2). Catalysed by UDP-glucose 4-epimerase: CAP2UW1_4136.
D-Glucose 1-phosphate => ADP-glucose. ATP + D-Glucose 1-phosphate <=> Diphosphate + ADP-glucose (R00948, EC 2.7.7.27). Catalysed by glucose-1-phosphate adenylyltransferase: CAP2UW1_2126.
GDP-mannose => GDP-D-mannuronate. GDP-mannose + H2O + 2 NAD+ <=> GDP-D-mannuronate + 2 NADH + 2 H+ (R00880, EC 1.1.1.132). Catalysed by GDP-mannose 6-dehydrogenase: CAP2UW1_0858, CAP2UW1_1431.
alpha-D-Glucose 6-phosphate <=> D-Fructose 6-phosphate (R13199, EC 5.3.1.9). Catalysed by glucose-6-phosphate isomerase: CAP2UW1_2124.
N-Acetyl-D-glucosamine => N-Acetyl-alpha-D-glucosamine 1-phosphate. N-Acetyl-D-glucosamine + ATP <=> N-Acetyl-alpha-D-glucosamine 1-phosphate + ADP (R08968, EC 2.7.1.162, 2.7.1.-). Catalysed by N-acetylmuramate 1-kinase: CAP2UW1_0806.
D-Fructose => D-Fructose 6-phosphate. ATP + D-Fructose <=> ADP + D-Fructose 6-phosphate (R00760, EC 2.7.1.4). Catalysed by fructokinase: CAP2UW1_0063.

Modules complete in this genome
CMP-KDO biosynthesis, ribulose-5P => CMP-KDO (M00063)
ADP-LDmanHep biosynthesis, sedoheptulose-7P => ADP-LDmanHep (M00064)
UDP-Glc biosynthesis, Glc => UDP-Glc (M00549)
dTDP-L-Rha biosynthesis, Glc-1P => dTDP-L-Rha (M00793)
UDP-L-FucNAc biosynthesis, UDP-GlcNAc => UDP-L-FucNAc (M00923)
UDP-GlcNAc biosynthesis, prokaryotes, Fru-6P => UDP-GlcNAc (M00909)
UDP-MurNAc biosynthesis, Fru-6P => UDP-MurNAc (M00995)
UDP-GalNAcA biosynthesis, UDP-GlcNAc => UDP-GalNAcA (M01036)
UDP-QuiNAc biosynthesis, UDP-GlcNAc => UDP-QuiNAc (M01009)
GDP-Man biosynthesis, Fru-6P => GDP-Man (M01000)
